Vitamin B6 metabolism in Prevotella denticola DSM20614
Subsystem of AGORA 1.03 Prevotella denticola DSM20614, a genome-scale metabolic model of Prevotella denticola DSM20614. It holds 8 reactions and 6 genes.

- D-Erythrose 4-phosphate + H2O + NAD+ ⇌ 4-Phospho-D-erythronate + 2 H+ + NADH in the cytosol. Erythrose 4-phosphate dehydrogenase (EC 1.2.1.72), encoded by g.207238.CDS.1919.
- Glyceraldehyde 3-phosphate + L-glutamine + D-ribulose 5-phosphate(2-) → L-glutamate(1-) + 3 H2O + H+ + phosphate + Pyridoxal 5-phosphate in the cytosol. Pyridoxine biosynthesis glutamine amidotransferase, encoded by g.207238.CDS.962 or g.207238.CDS.1165.
- L-glutamate(1-) + 2-Oxo-3-hydroxy-4-phosphobutanoate ⇌ 2-Oxoglutarate + O-Phospho-4-hydroxy-L-threonine in the cytosol. O-Phospho-4-hydroxy-L-threonine:2-oxoglutarate aminotransferase (EC 2.6.1.52), encoded by g.207238.CDS.2486.
- NAD+ + O-Phospho-4-hydroxy-L-threonine ⇌ 2-Amino-3-oxo-4-phosphonooxybutyrate + H+ + NADH in the cytosol. NAD-dependent threonine 4-phosphate dehydrogenase, encoded by g.207238.CDS.1610 or g.207238.CDS.1610.
- 2-Amino-3-oxo-4-phosphonooxybutyrate + H+ → 3-Amino-2-oxopropyl phosphate + CO2 in the cytosol. 4-hydroxythreonine-4-phosphate dehydrogenase, encoded by g.207238.CDS.1610.
- ATP + Pyridoxamine → ADP + H+ + Pyridoxamine 5-phosphate in the cytosol. Pyridoxamine Kinase (EC 2.7.1.35), encoded by g.207238.CDS.1742.
- ATP + Pyridoxal → ADP + H+ + Pyridoxal 5-phosphate in the cytosol. Pyridoxal Kinase (EC 2.7.1.35), encoded by g.207238.CDS.1742.
- ATP + Pyridoxine → ADP + H+ + Pyridoxine 5-phosphate in the cytosol. Pyridoxine Kinase (EC 2.7.1.35), encoded by g.207238.CDS.1742.